Cardiolipin Biosynthesis CL(13:0/i-15:0/i-20:0/23:0) (SMP0272384)

Organism: Mus musculus
Category: Metabolite Pathway / Metabolic

Description:
Cardiolipin (CL) is an important component of the inner mitochondrial membrane where it constitutes about 20% of the total lipid composition. It is essential for the optimal function of numerous enzymes that are involved in mitochondrial energy metabolism (Wikipedia). Cardiolipin biosynthesis occurs mainly in the mitochondria, but there also exists an alternative synthesis route for CDP-diacylglycerol that takes place in the endoplasmic reticulum. This second route may supplement this pathway. All membrane-localized enzymes are coloured dark green in the image. First, dihydroxyacetone phosphate (or glycerone phosphate) from glycolysis is used by the cytosolic enzyme glycerol-3-phosphate dehydrogenase [NAD(+)] to synthesize sn-glycerol 3-phosphate. Second, the mitochondrial outer membrane enzyme glycerol-3-phosphate acyltransferase esterifies an acyl-group to the sn-1 position of sn-glycerol 3-phosphate to form 1-acyl-sn-glycerol 3-phosphate (lysophosphatidic acid or LPA). Third, the enzyme 1-acyl-sn-glycerol-3-phosphate acyltransferase converts LPA into phosphatidic acid (PA or 1,2-diacyl-sn-glycerol 3-phosphate) by esterifying an acyl-group to the sn-2 position of the glycerol backbone. PA is then transferred to the inner mitochondrial membrane to continue cardiolipin synthesis. Fourth, magnesium-dependent phosphatidate cytidylyltransferase catalyzes the conversion of PA into CDP-diacylglycerol. Fifth, CDP-diacylglycerol--glycerol-3-phosphate 3-phosphatidyltransferase synthesizes phosphatidylglycerophosphate (PGP). Sixth, phosphatidylglycerophosphatase and protein-tyrosine phosphatase dephosphorylates PGP to form phosphatidylglycerol (PG). Last, cardiolipin synthase catalyzes the synthesis of cardiolipin by transferring a phosphatidyl group from a second CDP-diacylglycerol to PG. It requires a divalent metal cation cofactor.

Reactions among these elements:
1. Dihydroxyacetone phosphate + NADH => Glycerol 3-phosphate + NAD; catalysed by Glycerol-3-phosphate dehydrogenase [NAD(+)], cytoplasmic (Gpd1)

Proteins:
Glycerol-3-phosphate dehydrogenase [NAD(+)], cytoplasmic (Gpd1, P13707); Glycerol-3-phosphate dehydrogenase [NAD(+)], cytoplasmic (Gpd1, Q5DTS5); 1-Acyl-sn-glycerol-3-phosphate acyltransferase epsilon (Agpat5, Q9D1E8); 1-acyl-sn-glycerol-3-phosphate acyltransferase epsilon (Agpat5, Q8CGN6); Phosphatidate cytidylyltransferase 2 (Cds2, Q99L43); Phosphatidate cytidylyltransferase 2 (Cds2, Q6NSU1); CDP-diacylglycerol--glycerol-3-phosphate 3-phosphatidyltransferase, mitochondrial (Pgs1, Q8BHF7); CDP-diacylglycerol--glycerol-3-phosphate 3-phosphatidyltransferase, mitochondrial (Pgs1, Q8R4R7); Phosphatidylglycerophosphatase and protein-tyrosine phosphatase 1 (Ptpmt1, Q66GT5); Phosphatidylglycerophosphatase and protein-tyrosine phosphatase 1 (Ptpmt1, Q9D622); Glycerol-3-phosphate acyltransferase

Genes in the diagram:
Gpam

Metabolites:
Coenzyme A; Cytidine monophosphate; Cytidine triphosphate; Dihydroxyacetone phosphate; Glycerol 3-phosphate; Hydrogen Ion; Isopentadecanoyl-CoA; NAD; NADH; PG(16:0/16:0); Phosphate; Pyrophosphate; Tridecanoyl-CoA; Water

References:
PMID 3027100, PMID 3755721, PMID 3015943, PMID 1721057, PMID 16682971, PMID 16141072